Valine, leucine, and isoleucine metabolism in Pseudomonas putida KT2440
Subsystem of m9-EX_cit_e:7.44Context_Model (extrevaro/e-merlin), a genome-scale metabolic model of Pseudomonas putida KT2440. It holds 21 reactions and 19 genes.
The model file names no subsystems; reactions are grouped by the subsystem or pathway that their identifiers have in BiGG, VMH, KEGG or MetaCyc, so a group may be only a fragment of its pathway.

reaction | equation | compartment | EC | gene rule | PMID
HIBDkt: 3-hydroxyisobutyrate dehydrogenase | 3-Hydroxy-2-methylpropanoate + NAD+ -> H+ + (S)-Methylmalonate semialdehyde + NADH | cytosol | 1.1.1.35 | PP_4666 | -
3AIBT2: L 3 aminoisobutyrate transaminase | L-Alanine + (S)-Methylmalonate semialdehyde <-> L-3-Amino-isobutanoate + Pyruvate | cytosol | - | PP_0596 | -
ACHBS: 2-aceto-2-hydroxybutanoate synthase | 2-Oxobutanoate + H+ + Pyruvate -> (S)-2-Aceto-2-hydroxybutanoate + CO2 | cytosol | 2.2.1.6 | PP_4679 and PP_4680 | -
KARA2: Ketol-acid reductoisomerase (2-Acetolactate) | (S)-2-Aceto-2-hydroxybutanoate + H+ + NADPH <-> (R)-2,3-Dihydroxy-3-methylpentanoate + NADP+ | cytosol | 1.1.1.86 | PP_4678 | -
DHAD2: Dihydroxy-acid dehydratase (2,3-dihydroxy-3-methylpentanoate) | (R)-2,3-Dihydroxy-3-methylpentanoate -> (S)-3-Methyl-2-oxopentanoate + H2O | cytosol | 4.2.1.9 | PP_5128 | -
ILEDHr_1: Valine dehydrogenase | H2O + L-Isoleucine + NAD+ <-> (S)-3-Methyl-2-oxopentanoate + H+ + NADH + Ammonium | cytosol | - | PP_4617 | -
ILETA: Isoleucine transaminase | 2-Oxoglutarate + L-Isoleucine <-> (S)-3-Methyl-2-oxopentanoate + L-Glutamate | cytosol | 2.6.1.42 | PP_3511 | -
LEUTA: Leucine transaminase | 2-Oxoglutarate + L-Leucine <-> 4-Methyl-2-oxopentanoate + L-Glutamate | cytosol | 2.6.1.42, 2.6.1.6, 2.6.1.67 | PP_3511 | -
LLEUDr: L leucine dehydrogenase | H2O + L-Leucine + NAD+ <-> 4-Methyl-2-oxopentanoate + H+ + NADH + Ammonium | cytosol | 1.4.1.9 | PP_4617 | -
VALTA: Valine transaminase | 2-Oxoglutarate + L-Valine <-> 3-Methyl-2-oxobutanoate + L-Glutamate | cytosol | 2.6.1.42, 2.6.1.6 | PP_3511 | -
IPPS: 2-isopropylmalate synthase | 3-Methyl-2-oxobutanoate + Acetyl-CoA + H2O -> 3-Carboxy-3-hydroxy-4-methylpentanoate + CoA + H+ | cytosol | 2.3.3.13 | PP_1025 | -
IPPMIb: 2-isopropylmalate hydratase | 2-Isopropylmaleate + H2O <-> 3-Carboxy-3-hydroxy-4-methylpentanoate | cytosol | 4.2.1.33 | PP_1985 and PP_1986 | -
VALDHr: Valine dehydrogenase | H2O + NAD+ + L-Valine <-> 3-Methyl-2-oxobutanoate + H+ + NADH + Ammonium | cytosol | 1.4.1.23, 1.4.1.9 | PP_4617 | -
ACLS: Acetolactate synthase | H+ + 2 Pyruvate -> (S)-2-Acetolactate + CO2 | cytosol | 2.2.1.6 | PP_1157 or PP_3365 or (PP_4679 and PP_4680) | -
KARA1: Ketol-acid reductoisomerase (2,3-dihydroxy-3-methylbutanoate) | (R)-2,3-Dihydroxy-3-methylbutanoate + NADP+ <-> (S)-2-Acetolactate + H+ + NADPH | cytosol | 1.1.1.383, 1.1.1.86 | PP_4678 | -
IPMD: 3-isopropylmalate dehydrogenase | 3-Carboxy-2-hydroxy-4-methylpentanoate + NAD+ -> 3-Carboxy-4-methyl-2-oxopentanoate + H+ + NADH | cytosol | 1.1.1.85 | PP_1988 | -
OMCDC: 2-Oxo-4-methyl-3-carboxypentanoate decarboxylation | 3-Carboxy-4-methyl-2-oxopentanoate + H+ -> 4-Methyl-2-oxopentanoate + CO2 | cytosol | 1.1.1.85 | PP_s0001 | -
IPPMIa: 3-isopropylmalate dehydratase | 3-Carboxy-2-hydroxy-4-methylpentanoate <-> 2-Isopropylmaleate + H2O | cytosol | 4.2.1.33 | PP_1985 and PP_1986 | -
IVCS: Isovaleryl CoA synthetase | 3-Methylbutanoic acid + ATP C10H12N5O13P3 + CoA -> AMP C10H12N5O7P + Isovaleryl-CoA + Diphosphate | cytosol | - | PP_4063 | -
DHAD1_copy2: Dihydroxy-acid dehydratase (2,3-dihydroxy-3-methylbutanoate) | (R)-2,3-Dihydroxy-3-methylbutanoate -> 3-Methyl-2-oxobutanoate + H2O | cytosol | 4.2.1.9 | PP_5128 | -
THRD_L: L-threonine deaminase | L-Threonine -> 2-Oxobutanoate + Ammonium | cytosol | 4.3.1.19 | PP_3446 or PP_4430 or PP_5149 | -